A KEGG organism pathway
Organism: Chlamydia trachomatis RC-L2/55 (Prokaryotes > Bacteria > Chlamydiota > Chlamydia)
Projected from a reference pathway through KEGG orthologs, so not all of it need apply to this organism.
Only part of this genome's gene assignments is listed here.

[Reaction sequence 1]
1. L-Glutamate => L-Glutamyl-tRNA(Glu). tRNA(Glu) + L-Glutamate + ATP <=> L-Glutamyl-tRNA(Glu) + Diphosphate + AMP (R05578, EC 6.1.1.17). Catalysed by glutamyl-tRNA synthetase: gltX (CTRC55_02335).
2. L-Glutamyl-tRNA(Glu) => (S)-4-Amino-5-oxopentanoate. L-Glutamyl-tRNA(Glu) + NADPH + H+ <=> (S)-4-Amino-5-oxopentanoate + tRNA(Glu) + NADP+ (R04109, EC 1.2.1.70). Catalysed by glutamyl-tRNA reductase: hemA (CTRC55_03505).
3. (S)-4-Amino-5-oxopentanoate => 5-Aminolevulinate. 5-Aminolevulinate <=> (S)-4-Amino-5-oxopentanoate (R02272, EC 5.4.3.8). Catalysed by glutamate-1-semialdehyde 2,1-aminomutase: CTRC55_01085.
4. 5-Aminolevulinate => Porphobilinogen. 2 5-Aminolevulinate <=> Porphobilinogen + 2 H2O (R00036, EC 4.2.1.24). Catalysed by porphobilinogen synthase: CTRC55_03340.
5. Porphobilinogen => Hydroxymethylbilane. 4 Porphobilinogen + H2O <=> Hydroxymethylbilane + 4 Ammonia (R00084, EC 2.5.1.61). Catalysed by hydroxymethylbilane synthase: CTRC55_01545.
6. Hydroxymethylbilane => Uroporphyrinogen III. Hydroxymethylbilane <=> Uroporphyrinogen III + H2O (R03165, EC 4.2.1.75). Catalysed by uroporphyrinogen-III synthase: hemD (CTRC55_02270).
7. Uroporphyrinogen III => Coproporphyrinogen III. Uroporphyrinogen III <=> Coproporphyrinogen III + 4 CO2 (R03197, EC 4.1.1.37). Catalysed by uroporphyrinogen decarboxylase: hemE (CTRC55_03960).
8. Coproporphyrinogen III => Protoporphyrinogen IX. Coproporphyrinogen III + 2 S-Adenosyl-L-methionine <=> Protoporphyrinogen IX + 2 CO2 + 2 L-Methionine + 2 5'-Deoxyadenosine (R06895, EC 1.3.98.3). Catalysed by oxygen-independent coproporphyrinogen III oxidase: CTRC55_03955.
9. Protoporphyrinogen IX => Protoporphyrin. Protoporphyrinogen IX + 3 Oxygen <=> Protoporphyrin + 3 Hydrogen peroxide (R03222, EC 1.3.3.4). Catalysed by protoporphyrinogen/coproporphyrinogen III oxidase: CTRC55_03950.
10. Protoporphyrin => Heme. Protoporphyrin + Fe2+ <=> Heme + 2 H+ (R00310, EC 4.98.1.1). Catalysed by protoporphyrin/coproporphyrin ferrochelatase: hemH (CTRC55_02565).

[Reaction sequence 2 (genes listed for only part of it)]
1. GTP => 2,5-Diamino-6-(5-phospho-D-ribosylamino)pyrimidin-4(3H)-one. GTP + 4 H2O <=> Formate + 2,5-Diamino-6-(5-phospho-D-ribosylamino)pyrimidin-4(3H)-one + 2 Orthophosphate (R00425, EC 3.5.4.25). Catalysed by 3,4-dihydroxy 2-butanone 4-phosphate synthase / GTP cyclohydrolase II: CTRC55_03875.
2. 2,5-Diamino-6-(5-phospho-D-ribosylamino)pyrimidin-4(3H)-one => Dihydroneopterin phosphate. 2,5-Diamino-6-(5-phospho-D-ribosylamino)pyrimidin-4(3H)-one <=> Dihydroneopterin phosphate + H2O (R11072, EC 4.2.1.160). Catalysed by 2,5-diamino-6-(5-phospho-D-ribosylamino)pyrimidin-4(3H)-one isomerase/dehydratase: CTRC55_01695.
3. Dihydroneopterin phosphate => 7,8-Dihydroneopterin. Reaction R04621.
4. 7,8-Dihydroneopterin => 6-(Hydroxymethyl)-7,8-dihydropterin. 7,8-Dihydroneopterin <=> Glycolaldehyde + 6-(Hydroxymethyl)-7,8-dihydropterin (R03504, EC 4.1.2.25). Catalysed by 7,8-dihydroneopterin aldolase/epimerase/oxygenase: CTRC55_03235.
5. 6-(Hydroxymethyl)-7,8-dihydropterin => 6-Hydroxymethyl-7,8-dihydropterin diphosphate. ATP + 6-(Hydroxymethyl)-7,8-dihydropterin <=> AMP + 6-Hydroxymethyl-7,8-dihydropterin diphosphate (R03503, EC 2.7.6.3). Catalysed by 2-amino-4-hydroxy-6-hydroxymethyldihydropteridine diphosphokinase / dihydropteroate synthase: CTRC55_03230.
6. From the product of step 4: 6-(Hydroxymethyl)-7,8-dihydropterin => Dihydropteroate. 6-(Hydroxymethyl)-7,8-dihydropterin + 4-Aminobenzoate <=> Dihydropteroate + H2O (R03066, EC 2.5.1.15). Catalysed by 2-amino-4-hydroxy-6-hydroxymethyldihydropteridine diphosphokinase / dihydropteroate synthase: CTRC55_03230.
7. From the product of step 5: 6-Hydroxymethyl-7,8-dihydropterin diphosphate => Dihydropteroate. 6-Hydroxymethyl-7,8-dihydropterin diphosphate + 4-Aminobenzoate <=> Diphosphate + Dihydropteroate (R03067, EC 2.5.1.15). Catalysed by 2-amino-4-hydroxy-6-hydroxymethyldihydropteridine diphosphokinase / dihydropteroate synthase: CTRC55_03230.
8. Dihydropteroate => Dihydrofolate. ATP + Dihydropteroate + L-Glutamate <=> ADP + Orthophosphate + Dihydrofolate (R02237, EC 6.3.2.12, 6.3.2.17). Catalysed by dihydrofolate synthase / folylpolyglutamate synthase: CTRC55_03220.
9. Dihydrofolate <=> Tetrahydrofolate. Tetrahydrofolate + NAD+ <=> Dihydrofolate + NADH + H+ (R00936, EC 1.5.1.3). Catalysed by dihydrofolate reductase: CTRC55_03225. Alternatively: Tetrahydrofolate + NADP+ <=> Dihydrofolate + NADPH + H+ (R00939, EC 1.5.1.3). Catalysed by dihydrofolate reductase: CTRC55_03225.

[Reaction sequence 3]
1. UMP <=> UDP. ATP + UMP <=> ADP + UDP (R00158, EC 2.7.4.22). Catalysed by uridylate kinase: pyrH (CTRC55_03590).
2. UDP <=> UTP. ATP + UDP <=> ADP + UTP (R00156, EC 2.7.4.6). Catalysed by nucleoside-diphosphate kinase: ndk (CTRC55_02645).
3. UTP => CTP. ATP + UTP + Ammonia <=> ADP + Orthophosphate + CTP (R00571, EC 6.3.4.2). Catalysed by CTP synthase: pyrG (CTRC55_00950). Alternatively: ATP + UTP + L-Glutamine + H2O <=> ADP + Orthophosphate + CTP + L-Glutamate (R00573, EC 6.3.4.2). Catalysed by CTP synthase: pyrG.
4. CTP <=> CDP. ATP + CDP <=> ADP + CTP (R00570, EC 2.7.4.6). Catalysed by nucleoside-diphosphate kinase: ndk.

[Reaction sequence 4 (genes listed for only part of it)]
1. GTP => 2,5-Diamino-6-(5-phospho-D-ribosylamino)pyrimidin-4(3H)-one. Reaction R00425 (CTRC55_03875), as in step 1 of reaction sequence 2.
2. 2,5-Diamino-6-(5-phospho-D-ribosylamino)pyrimidin-4(3H)-one => 5-Amino-6-(5'-phosphoribosylamino)uracil. 2,5-Diamino-6-(5-phospho-D-ribosylamino)pyrimidin-4(3H)-one + H2O <=> 5-Amino-6-(5'-phosphoribosylamino)uracil + Ammonia (R03459, EC 3.5.4.26). Catalysed by diaminohydroxyphosphoribosylaminopyrimidine deaminase / 5-amino-6-(5-phosphoribosylamino)uracil reductase: CTRC55_03870.
3. 5-Amino-6-(5'-phosphoribosylamino)uracil => 5-Amino-6-(5'-phospho-D-ribitylamino)uracil. 5-Amino-6-(5'-phospho-D-ribitylamino)uracil + NADP+ <=> 5-Amino-6-(5'-phosphoribosylamino)uracil + NADPH + H+ (R03458, EC 1.1.1.193). Catalysed by diaminohydroxyphosphoribosylaminopyrimidine deaminase / 5-amino-6-(5-phosphoribosylamino)uracil reductase: CTRC55_03870.
4. 5-Amino-6-(5'-phospho-D-ribitylamino)uracil => 5-Amino-6-(1-D-ribitylamino)uracil. Reaction R07280.
5. New starting compound: D-Ribulose 5-phosphate => L-3,4-Dihydroxybutan-2-one 4-phosphate. D-Ribulose 5-phosphate <=> L-3,4-Dihydroxybutan-2-one 4-phosphate + Formate (R07281, EC 4.1.99.12). Catalysed by 3,4-dihydroxy 2-butanone 4-phosphate synthase / GTP cyclohydrolase II: CTRC55_03875.
6. 5-Amino-6-(1-D-ribitylamino)uracil + L-3,4-Dihydroxybutan-2-one 4-phosphate => 6,7-Dimethyl-8-(D-ribityl)lumazine. 5-Amino-6-(1-D-ribitylamino)uracil + L-3,4-Dihydroxybutan-2-one 4-phosphate <=> 6,7-Dimethyl-8-(D-ribityl)lumazine + 2 H2O + Orthophosphate (R04457, EC 2.5.1.78). Catalysed by 6,7-dimethyl-8-ribityllumazine synthase: ribH (CTRC55_03880).
7. 6,7-Dimethyl-8-(D-ribityl)lumazine => Riboflavin. 2 6,7-Dimethyl-8-(D-ribityl)lumazine <=> Riboflavin + 5-Amino-6-(1-D-ribitylamino)uracil (R00066, EC 2.5.1.9). Catalysed by riboflavin synthase: CTRC55_02115.
8. Riboflavin => FMN. ATP + Riboflavin <=> ADP + FMN (R00549, EC 2.7.1.26). Catalysed by riboflavin kinase / FMN adenylyltransferase: CTRC55_00490.
9. FMN => FAD. ATP + FMN <=> Diphosphate + FAD (R00161, EC 2.7.7.2). Catalysed by riboflavin kinase / FMN adenylyltransferase: CTRC55_00490.

[Reaction sequence 5 (genes listed for only part of it)]
1. Malonyl-[acyl-carrier protein] => Malonyl-[acp] methyl ester. Reaction R09543.
2. Malonyl-[acp] methyl ester => 3-Ketoglutaryl-[acp] methyl ester. Malonyl-[acp] methyl ester + Malonyl-[acyl-carrier protein] <=> 3-Ketoglutaryl-[acp] methyl ester + CO2 + Acyl-carrier protein (R10115, EC 2.3.1.179). Catalysed by 3-oxoacyl-[acyl-carrier-protein] synthase II: CTRC55_04085.
3. 3-Ketoglutaryl-[acp] methyl ester => 3-Hydroxyglutaryl-[acp] methyl ester. 3-Ketoglutaryl-[acp] methyl ester + NADPH + H+ <=> 3-Hydroxyglutaryl-[acp] methyl ester + NADP+ (R10116, EC 1.1.1.100). Catalysed by 3-oxoacyl-[acyl-carrier protein] reductase: fabG (CTRC55_01225).
4. 3-Hydroxyglutaryl-[acp] methyl ester => Enoylglutaryl-[acp] methyl ester. 3-Hydroxyglutaryl-[acp] methyl ester <=> Enoylglutaryl-[acp] methyl ester + H2O (R10117, EC 4.2.1.59). Catalysed by 3-hydroxyacyl-[acyl-carrier-protein] dehydratase: fabZ (CTRC55_02805).
5. Enoylglutaryl-[acp] methyl ester => Glutaryl-[acp] methyl ester. Enoylglutaryl-[acp] methyl ester + NADPH + H+ <=> Glutaryl-[acp] methyl ester + NADP+ (R10118, EC 1.3.1.10). Catalysed by enoyl-[acyl-carrier protein] reductase I: CTRC55_00545.
6. Glutaryl-[acp] methyl ester => 3-Ketopimeloyl-[acp] methyl ester. Glutaryl-[acp] methyl ester + Malonyl-[acyl-carrier protein] <=> 3-Ketopimeloyl-[acp] methyl ester + CO2 + Acyl-carrier protein (R10119, EC 2.3.1.179). Catalysed by 3-oxoacyl-[acyl-carrier-protein] synthase II: CTRC55_04085.
7. 3-Ketopimeloyl-[acp] methyl ester => 3-Hydroxypimeloyl-[acp] methyl ester. 3-Ketopimeloyl-[acp] methyl ester + NADPH + H+ <=> 3-Hydroxypimeloyl-[acp] methyl ester + NADP+ (R10120, EC 1.1.1.100). Catalysed by 3-oxoacyl-[acyl-carrier protein] reductase: fabG.
8. 3-Hydroxypimeloyl-[acp] methyl ester => Enoylpimeloyl-[acp] methyl ester. 3-Hydroxypimeloyl-[acp] methyl ester <=> Enoylpimeloyl-[acp] methyl ester + H2O (R10121, EC 4.2.1.59). Catalysed by 3-hydroxyacyl-[acyl-carrier-protein] dehydratase: fabZ.
9. Enoylpimeloyl-[acp] methyl ester => Pimeloyl-[acyl-carrier protein] methyl ester. Enoylpimeloyl-[acp] methyl ester + NADPH + H+ <=> Pimeloyl-[acyl-carrier protein] methyl ester + NADP+ (R10122, EC 1.3.1.10). Catalysed by enoyl-[acyl-carrier protein] reductase I: CTRC55_00545.
10. Pimeloyl-[acyl-carrier protein] methyl ester => Pimeloyl-[acyl-carrier protein]. Reaction R09725.

[Reaction sequence 6 (genes listed for only part of it)]
1. L-Glutamyl-tRNA(Glu) => (S)-4-Amino-5-oxopentanoate. Reaction R04109 (hemA), as in step 2 of reaction sequence 1.
2. (S)-4-Amino-5-oxopentanoate => 5-Aminolevulinate. Reaction R02272 (CTRC55_01085), as in step 3 of reaction sequence 1.
3. 5-Aminolevulinate => Porphobilinogen. Reaction R00036 (CTRC55_03340), as in step 4 of reaction sequence 1.
4. Porphobilinogen => Hydroxymethylbilane. Reaction R00084 (CTRC55_01545), as in step 5 of reaction sequence 1.
5. Hydroxymethylbilane => Uroporphyrinogen III. Reaction R03165 (hemD), as in step 6 of reaction sequence 1.
6. Uroporphyrinogen III => Coproporphyrinogen III. Reaction R03197 (hemE), as in step 7 of reaction sequence 1.
7. Coproporphyrinogen III => Coproporphyrin III. Coproporphyrinogen III + 3 Oxygen <=> Coproporphyrin III + 3 Hydrogen peroxide (R04178, EC 1.3.3.15). Catalysed by protoporphyrinogen/coproporphyrinogen III oxidase: CTRC55_03950.
8. Coproporphyrin III => Fe-coproporphyrin III. Fe-coproporphyrin III + 2 H+ <=> Coproporphyrin III + Fe2+ (R11329, EC 4.99.1.9). Catalysed by protoporphyrin/coproporphyrin ferrochelatase: hemH.
9. Fe-coproporphyrin III => Heme. Reaction R11522.

[Reaction sequence 7 (genes listed for only part of it)]
1. Tetrahydrofolate => 5,10-Methylenetetrahydrofolate. 5,10-Methylenetetrahydrofolate + Glycine + H2O <=> Tetrahydrofolate + L-Serine (R00945, EC 2.1.2.1). Catalysed by glycine hydroxymethyltransferase: CTRC55_02260.
2. 5,10-Methylenetetrahydrofolate <=> 5,10-Methenyltetrahydrofolate. 5,10-Methylenetetrahydrofolate + NADP+ <=> 5,10-Methenyltetrahydrofolate + NADPH (R01220, EC 1.5.1.5). Catalysed by methylenetetrahydrofolate dehydrogenase (NADP+) / methenyltetrahydrofolate cyclohydrolase: CTRC55_00420.
3. 5,10-Methenyltetrahydrofolate <=> 10-Formyltetrahydrofolate. 5,10-Methenyltetrahydrofolate + H2O <=> 10-Formyltetrahydrofolate + H+ (R01655, EC 3.5.4.9). Catalysed by methylenetetrahydrofolate dehydrogenase (NADP+) / methenyltetrahydrofolate cyclohydrolase: CTRC55_00420.
4. 10-Formyltetrahydrofolate => Tetrahydrofolate. Reaction R00943.

[Reaction sequence 8 (genes listed for only part of it)]
1. IMP => N6-(1,2-Dicarboxyethyl)-AMP. Reaction R01135.
2. N6-(1,2-Dicarboxyethyl)-AMP => AMP. Reaction R01083.
3. AMP => ADP. ATP + AMP <=> 2 ADP (R00127, EC 2.7.4.3). Catalysed by adenylate kinase: adk (CTRC55_00675).
4. ADP => ATP. ATP + NDP <=> ADP + Nucleoside triphosphate (R00331, EC 2.7.4.6). Catalysed by nucleoside-diphosphate kinase: ndk.

[Reaction sequence 9 (genes listed for only part of it)]
1. Octanoyl-[acp] => [Lipoyl-carrier protein E2]-N6-octanoyl-L-lysine. Reaction R12427.
2. [Lipoyl-carrier protein E2]-N6-octanoyl-L-lysine => Enzyme N6-(dihydrolipoyl)lysine. [Lipoyl-carrier protein E2]-N6-octanoyl-L-lysine + [Fe-S] cluster scaffold protein carrying a [4Fe-4S]2+ cluster + 2 S-Adenosyl-L-methionine + 2 Reduced [2Fe-2S] ferredoxin + 8 H+ <=> Enzyme N6-(dihydrolipoyl)lysine + [Fe-S] cluster scaffold protein + 2 Hydrogen sulfide + 4 Fe2+ + 2 L-Methionine + 2 5'-Deoxyadenosine + 2 Oxidized [2Fe-2S] ferredoxin (R12423, EC 2.8.1.8). Catalysed by lipoyl synthase: CTRC55_02935.
3. From the substrate of step 1: Octanoyl-[acp] => [Glycine cleavage system H]-N6-octanoyl-L-lysine. Reaction R12428.
4. [Glycine cleavage system H]-N6-octanoyl-L-lysine => Dihydrolipoylprotein. [Glycine cleavage system H]-N6-octanoyl-L-lysine + [Fe-S] cluster scaffold protein carrying a [4Fe-4S]2+ cluster + 2 S-Adenosyl-L-methionine + 2 Reduced [2Fe-2S] ferredoxin + 8 H+ <=> Dihydrolipoylprotein + [Fe-S] cluster scaffold protein + 2 Hydrogen sulfide + 4 Fe2+ + 2 L-Methionine + 2 5'-Deoxyadenosine + 2 Oxidized [2Fe-2S] ferredoxin (R12424, EC 2.8.1.8). Catalysed by lipoyl synthase: CTRC55_02935.

[Further reactions]
Demethylmenaquinol => Menaquinol. Demethylmenaquinol + S-Adenosyl-L-methionine <=> Menaquinol + S-Adenosyl-L-homocysteine (R09736, EC 2.1.1.163). Catalysed by demethylmenaquinone methyltransferase / 2-methoxy-6-polyprenyl-1,4-benzoquinol methylase: ubiE (CTRC55_02240).
4-Hydroxybenzoate + all-trans-Polyprenyl diphosphate => 4-Hydroxy-3-polyprenylbenzoate. all-trans-Polyprenyl diphosphate + 4-Hydroxybenzoate <=> 4-Hydroxy-3-polyprenylbenzoate + Diphosphate (R05000, EC 2.5.1.39). Catalysed by 4-hydroxybenzoate polyprenyltransferase: ubiA (CTRC55_01130).
4-Hydroxy-3-polyprenylbenzoate => 2-Polyprenylphenol. 2-Polyprenylphenol + CO2 <=> 4-Hydroxy-3-polyprenylbenzoate (R04985, EC 4.1.1.98). Catalysed by flavin prenyltransferase: CTRC55_01135.
2-Methoxy-6-all-trans-polyprenyl-1,4-benzoquinol => 5-Methoxy-2-methyl-3-(all-trans-polyprenyl)benzene-1,4-diol. S-Adenosyl-L-methionine + 2-Methoxy-6-all-trans-polyprenyl-1,4-benzoquinol <=> S-Adenosyl-L-homocysteine + 5-Methoxy-2-methyl-3-(all-trans-polyprenyl)benzene-1,4-diol (R09737, EC 2.1.1.201). Catalysed by demethylmenaquinone methyltransferase / 2-methoxy-6-polyprenyl-1,4-benzoquinol methylase: ubiE.
Pimeloyl-[acyl-carrier protein] => 8-Amino-7-oxononanoate. Pimeloyl-[acyl-carrier protein] + L-Alanine <=> 8-Amino-7-oxononanoate + Acyl-carrier protein + CO2 (R10124, EC 2.3.1.47). Catalysed by 8-amino-7-oxononanoate synthase: CTRC55_04125.
Pimeloyl-CoA => 8-Amino-7-oxononanoate. Pimeloyl-CoA + L-Alanine <=> 8-Amino-7-oxononanoate + CoA + CO2 (R03210, EC 2.3.1.47). Catalysed by 8-amino-7-oxononanoate synthase: CTRC55_04125.
3-[(1-Carboxyvinyl)oxy]benzoate => 6-Amino-6-deoxyfutalosine. S-Adenosyl-L-methionine + 3-[(1-Carboxyvinyl)oxy]benzoate + H2O <=> 6-Amino-6-deoxyfutalosine + L-Methionine + HCO3- (R10667, EC 2.5.1.120). Catalysed by aminodeoxyfutalosine synthase: CTRC55_02230.
Dehypoxanthine futalosine => Cyclic dehypoxanthine futalosine. Dehypoxanthine futalosine + S-Adenosyl-L-methionine <=> Cyclic dehypoxanthine futalosine + 5'-Deoxyadenosine + L-Methionine (R08588, EC 1.21.98.1). Catalysed by cyclic dehypoxanthinyl futalosine synthase: CTRC55_04070.
Dephospho-CoA => CoA. ATP + Dephospho-CoA <=> ADP + CoA (R00130, EC 2.7.1.24). Catalysed by dephospho-CoA kinase: coaE (CTRC55_02600).
Dihydrofolate <=> Folate. Dihydrofolate + NAD+ <=> Folate + NADH + H+ (R02235, EC 1.5.1.3). Catalysed by dihydrofolate reductase: CTRC55_03225.
Folate => Tetrahydrofolate. Tetrahydrofolate + 2 NAD+ <=> Folate + 2 NADH + 2 H+ (R00937, EC 1.5.1.3). Catalysed by dihydrofolate reductase: CTRC55_03225.
Tetrahydrofolate <=> THF-L-glutamate. ATP + Tetrahydrofolate + L-Glutamate <=> ADP + Orthophosphate + THF-L-glutamate (R00942, EC 6.3.2.17). Catalysed by dihydrofolate synthase / folylpolyglutamate synthase: CTRC55_03220.
Folate => Tetrahydrofolate. Tetrahydrofolate + 2 NADP+ <=> Folate + 2 NADPH + 2 H+ (R00940, EC 1.5.1.3). Catalysed by dihydrofolate reductase: CTRC55_03225.
Dihydrofolate <=> Folate. Dihydrofolate + NADP+ <=> Folate + NADPH + H+ (R02236, EC 1.5.1.3). Catalysed by dihydrofolate reductase: CTRC55_03225.
Enzyme N6-(dihydrolipoyl)lysine <=> Enzyme N6-(lipoyl)lysine. Enzyme N6-(dihydrolipoyl)lysine + NAD+ <=> Enzyme N6-(lipoyl)lysine + NADH + H+ (R07618, EC 1.8.1.4). Catalysed by dihydrolipoyl dehydrogenase: CTRC55_02930.
L-Cysteine => [Enzyme]-S-sulfanylcysteine. [Enzyme]-cysteine + L-Cysteine <=> [Enzyme]-S-sulfanylcysteine + L-Alanine (R07460, EC 2.8.1.7). Catalysed by cysteine desulfurase: CTRC55_01330, CTRC55_03820.
Octanoic acid => [Lipoyl-carrier protein E2]-N6-octanoyl-L-lysine. ATP + Octanoic acid + Lipoyl-carrier protein E2 <=> [Lipoyl-carrier protein E2]-N6-octanoyl-L-lysine + AMP + Diphosphate (R12429, EC 6.3.1.20). Catalysed by lipoate---protein ligase: CTRC55_01470, CTRC55_02640.
7,8-Dihydrobiopterin => Tetrahydrobiopterin. Tetrahydrobiopterin + NADP+ <=> 7,8-Dihydrobiopterin + NADPH + H+ (R11765, EC 1.5.1.3). Catalysed by dihydrofolate reductase: CTRC55_03225.
THF-polyglutamate <=> THF-polyglutamate. ATP + THF-polyglutamate(n) + L-Glutamate <=> ADP + Orthophosphate + THF-polyglutamate(n+1) (R04241, EC 6.3.2.17). Catalysed by dihydrofolate synthase / folylpolyglutamate synthase: CTRC55_03220.

This pathway is Biosynthesis of cofactors - Chlamydia trachomatis RC-L2/55.
KEGG pathway ctrc01240
Class: Pathway map

[Modules complete in this genome]
Pyrimidine ribonucleotide biosynthesis, UMP => UDP/UTP,CDP/CTP (M00052)
Heme biosynthesis, plants and bacteria, glutamate => heme (M00121)
Tetrahydrofolate biosynthesis, mediated by ribA and trpF, GTP => THF (M00840)
